# De Novo Triacylglycerol Biosynthesis TG(14:1(9Z)/20:3(5Z,8Z,11Z)/18:4(6Z,9Z,12Z,15Z)) (PW172211)

Organism: Rattus norvegicus
Category: Metabolic
Propagated by homology from PW021769

## Summary
A triglyceride (TG, triacylglycerol, TAG, or triacylglyceride) is an ester derived from glycerol and three fatty acids. Triglycerides are the main constituents of body fat in humans and other animals, as well as vegetable fat. They are also present in the blood to enable the bidirectional transference of adipose fat and blood glucose from the liver, and are a major component of human skin oils. (Wikipedia) De novo biosynthesis of triglycerides is also known as the phosphatidic acid pathway, and it is mainly associated with the liver and adipose tissue. All membrane-localized enzymes are coloured dark green in the image. First, dihydroxyacetone phosphate (or glycerone phosphate) from glycolysis is used by the cytosolic enzyme glycerol-3-phosphate dehydrogenase [NAD(+)] to synthesize sn-glycerol 3-phosphate. Second, the mitochondrial outer membrane enzyme glycerol-3-phosphate acyltransferase esterifies an acyl-group to the sn-1 position of sn-glycerol 3-phosphate to form 1-acyl-sn-glycerol 3-phosphate (lysophosphatidic acid or LPA). The next three steps are localized to the endoplasmic reticulum membrane. The enzyme 1-acyl-sn-glycerol-3-phosphate acyltransferase converts LPA into phosphatidic acid (1,2-diacyl-sn-glycerol 3-phosphate) by esterifying an acyl-group to the sn-2 position of the glycerol backbone. Next, magnesium-dependent phosphatidate phosphatase catalyzes the conversion of phosphatidic acid into diacylglycerol. Last, the enzyme diacylglycerol O-acyltransferase synthesizes triacylglycerol from diacylglycerol and a fatty acyl-CoA.

## Proteins
Glycerol-3-phosphate dehydrogenase [NAD(+)], cytoplasmic (Gpd1, Q5I0F4)

## Metabolites
Coenzyme A; DG(14:1(9Z)/20:3(5Z,8Z,11Z)/0:0); Dihydroxyacetone phosphate; Glycerol 3-phosphate; Hydrogen Ion; LysoPA(14:1(9Z)/0:0); Meadoyl-CoA; Myristoleoyl-CoA; NAD; NADH; PA(14:1(9Z)/20:3(5Z,8Z,11Z)); Phosphate; Stearidonoyl-CoA; TG(14:1(9Z)/20:3(5Z,8Z,11Z)/18:4(6Z,9Z,12Z,15Z)); Water

## Reactions among these elements
1. Dihydroxyacetone phosphate + NADH => Glycerol 3-phosphate + NAD; catalysed by Glycerol-3-phosphate dehydrogenase [NAD(+)], cytoplasmic
2. Myristoleoyl-CoA + Glycerol 3-phosphate => Coenzyme A + LysoPA(14:1(9Z)/0:0); catalysed by Glycerol-3-phosphate acyltransferase (Gpat2)
3. LysoPA(14:1(9Z)/0:0) + Meadoyl-CoA => Coenzyme A + PA(14:1(9Z)/20:3(5Z,8Z,11Z)); catalysed by 1-Acyl-sn-glycerol-3-phosphate acyltransferase
4. PA(14:1(9Z)/20:3(5Z,8Z,11Z)) + Water => DG(14:1(9Z)/20:3(5Z,8Z,11Z)/0:0) + Phosphate; catalysed by Phosphatidate phosphatase
5. DG(14:1(9Z)/20:3(5Z,8Z,11Z)/0:0) + Stearidonoyl-CoA => TG(14:1(9Z)/20:3(5Z,8Z,11Z)/18:4(6Z,9Z,12Z,15Z)) + Coenzyme A; catalysed by Diacylglycerol O-acyltransferase